One subsystem of Model Exported from COBRA Toolbox (hongzhonglu/yeast_GEM_multi_omics_analysis), a genome-scale metabolic model of Saccharomyces cerevisiae S288C: 284 reactions and 22 genes (part 1 of 2).

reaction | equation | compartment | EC | gene rule | PMID
glycerol-3-phosphate dehydrogenase (NAD) | dihydroxyacetone phosphate + H+ + NADH → glycerol 3-phosphate + NAD | cytoplasm | - | GPD1 [YDL022W] or GPD2 [YOL059W] | -
phosphoethanolamine cytidyltransferase | CTP + H+ + O-phosphoethanolamine → CDP-ethanolamine + diphosphate | cytoplasm | - | ECT1 [YGR007W] | -
CDP-diacylglycerol synthase (1-16:0, 2-16:1), mitochondrial membrane | phosphatidate (1-16:0, 2-16:1) + CTP + H+ ⇌ diphosphate + CDP-diacylglycerol (1-16:0, 2-16:1) | cytoplasm | - | CDS1 [YBR029C] | -
CL synthase (1-16:0, 2-16:1, 3-18:1, 4-16:1), mitochondrial membrane | CDP-diacylglycerol (1-16:0, 2-16:1) + phosphatidylglycerol (1-18:1, 2-16:1) → 2 H+ + CMP + cardiolipin (1-16:0, 2-16:1, 3-18:1, 4-16:1) | cytoplasm | - | CRD1 [YDL142C] | -
MLCL (1-16:0, 2-16:1, 4-16:1):PC (1-16:0, 2-18:1) acyltransferase, mitochondrial membrane | monolysocardiolipin (1-16:0, 2-16:1, 4-16:1) + phosphatidylcholine (1-16:0, 2-18:1) ⇌ cardiolipin (1-16:0, 2-16:1, 3-18:1, 4-16:1) + 1-acylglycerophosphocholine (16:0) | cytoplasm | - | TAZ1 [YPR140W] | -
MLCL (1-16:0, 2-16:1, 4-16:1):PC (1-16:1, 2-18:1) acyltransferase, mitochondrial membrane | monolysocardiolipin (1-16:0, 2-16:1, 4-16:1) + phosphatidylcholine (1-16:1, 2-18:1) ⇌ cardiolipin (1-16:0, 2-16:1, 3-18:1, 4-16:1) + 1-acylglycerophosphocholine (16:1) | cytoplasm | - | TAZ1 [YPR140W] | -
MLCL (1-16:0, 2-16:1, 4-16:1):PC (1-18:0, 2-18:1) acyltransferase, mitochondrial membrane | monolysocardiolipin (1-16:0, 2-16:1, 4-16:1) + phosphatidylcholine (1-18:0, 2-18:1) ⇌ cardiolipin (1-16:0, 2-16:1, 3-18:1, 4-16:1) + 1-acylglycerophosphocholine (18:0) | cytoplasm | - | TAZ1 [YPR140W] | -
MLCL (1-16:0, 2-16:1, 4-16:1):PC (1-18:1, 2-18:1) acyltransferase, mitochondrial membrane | monolysocardiolipin (1-16:0, 2-16:1, 4-16:1) + phosphatidylcholine (1-18:1, 2-18:1) ⇌ cardiolipin (1-16:0, 2-16:1, 3-18:1, 4-16:1) + 1-acylglycerophosphocholine (18:1) | cytoplasm | - | TAZ1 [YPR140W] | -
MLCL (2-16:1, 3-16:0, 4-16:1):PC (1-18:1, 2-16:1) acyltransferase, mitochondrial membrane | monolysocardiolipin (2-16:1, 3-16:0, 4-16:1) + phosphatidylcholine (1-18:1, 2-16:1) ⇌ cardiolipin (1-16:1, 2-16:1, 3-16:0, 4-16:1) + 1-acylglycerophosphocholine (18:1) | cytoplasm | - | TAZ1 [YPR140W] | -
MLCL (2-16:1, 3-16:0, 4-16:1):PC (1-16:0, 2-16:1) acyltransferase, mitochondrial membrane | monolysocardiolipin (2-16:1, 3-16:0, 4-16:1) + phosphatidylcholine (1-16:0, 2-16:1) ⇌ cardiolipin (1-16:1, 2-16:1, 3-16:0, 4-16:1) + 1-acylglycerophosphocholine (16:0) | cytoplasm | - | TAZ1 [YPR140W] | -
MLCL (2-16:1, 3-16:0, 4-16:1):PC (1-16:1, 2-16:1) acyltransferase, mitochondrial membrane | monolysocardiolipin (2-16:1, 3-16:0, 4-16:1) + phosphatidylcholine (1-16:1, 2-16:1) ⇌ cardiolipin (1-16:1, 2-16:1, 3-16:0, 4-16:1) + 1-acylglycerophosphocholine (16:1) | cytoplasm | - | TAZ1 [YPR140W] | -
MLCL (2-16:1, 3-16:0, 4-16:1):PC (1-18:0, 2-16:1) acyltransferase, mitochondrial membrane | monolysocardiolipin (2-16:1, 3-16:0, 4-16:1) + phosphatidylcholine (1-18:0, 2-16:1) ⇌ cardiolipin (1-16:1, 2-16:1, 3-16:0, 4-16:1) + 1-acylglycerophosphocholine (18:0) | cytoplasm | - | TAZ1 [YPR140W] | -
MLCL (2-16:1, 3-16:0, 4-16:1):PC (1-18:0, 2-18:1) acyltransferase, mitochondrial membrane | monolysocardiolipin (2-16:1, 3-16:0, 4-16:1) + phosphatidylcholine (1-18:0, 2-18:1) ⇌ cardiolipin (1-18:1, 2-16:1, 3-16:0, 4-16:1) + 1-acylglycerophosphocholine (18:0) | cytoplasm | - | TAZ1 [YPR140W] | -
CL (1-18:1, 2-16:1, 3-16:0, 4-16:1) phospholipase (3-position), mitochondrial membrane | H2O + cardiolipin (1-18:1, 2-16:1, 3-16:0, 4-16:1) → H+ + palmitate + monolysocardiolipin (1-18:1, 2-16:1, 4-16:1) | cytoplasm | - | CLD1 [YGR110W] | -
MLCL (1-18:1, 2-16:1, 4-16:1):PC (1-16:0, 2-16:1) acyltransferase, mitochondrial membrane | monolysocardiolipin (1-18:1, 2-16:1, 4-16:1) + phosphatidylcholine (1-16:0, 2-16:1) ⇌ cardiolipin (1-18:1, 2-16:1, 3-16:1, 4-16:1) + 1-acylglycerophosphocholine (16:0) | cytoplasm | - | TAZ1 [YPR140W] | -
MLCL (2-16:1, 3-16:1, 4-16:1):PC (1-16:0, 2-18:1) acyltransferase, mitochondrial membrane | monolysocardiolipin (2-16:1, 3-16:1, 4-16:1) + phosphatidylcholine (1-16:0, 2-18:1) ⇌ cardiolipin (1-18:1, 2-16:1, 3-16:1, 4-16:1) + 1-acylglycerophosphocholine (16:0) | cytoplasm | - | TAZ1 [YPR140W] | -
MLCL (2-16:1, 3-16:1, 4-16:1):PC (1-16:1, 2-18:1) acyltransferase, mitochondrial membrane | monolysocardiolipin (2-16:1, 3-16:1, 4-16:1) + phosphatidylcholine (1-16:1, 2-18:1) ⇌ cardiolipin (1-18:1, 2-16:1, 3-16:1, 4-16:1) + 1-acylglycerophosphocholine (16:1) | cytoplasm | - | TAZ1 [YPR140W] | -
MLCL (2-16:1, 3-16:1, 4-16:1):PC (1-18:0, 2-18:1) acyltransferase, mitochondrial membrane | monolysocardiolipin (2-16:1, 3-16:1, 4-16:1) + phosphatidylcholine (1-18:0, 2-18:1) ⇌ cardiolipin (1-18:1, 2-16:1, 3-16:1, 4-16:1) + 1-acylglycerophosphocholine (18:0) | cytoplasm | - | TAZ1 [YPR140W] | -
MLCL (2-16:1, 3-16:1, 4-16:1):PC (1-18:1, 2-18:1) acyltransferase, mitochondrial membrane | monolysocardiolipin (2-16:1, 3-16:1, 4-16:1) + phosphatidylcholine (1-18:1, 2-18:1) ⇌ cardiolipin (1-18:1, 2-16:1, 3-16:1, 4-16:1) + 1-acylglycerophosphocholine (18:1) | cytoplasm | - | TAZ1 [YPR140W] | -
MLCL (1-18:1, 2-16:1, 4-16:1):PC (1-16:1, 2-16:1) acyltransferase, mitochondrial membrane | monolysocardiolipin (1-18:1, 2-16:1, 4-16:1) + phosphatidylcholine (1-16:1, 2-16:1) ⇌ cardiolipin (1-18:1, 2-16:1, 3-16:1, 4-16:1) + 1-acylglycerophosphocholine (16:1) | cytoplasm | - | TAZ1 [YPR140W] | -
MLCL (1-18:1, 2-16:1, 4-16:1):PC (1-18:0, 2-16:1) acyltransferase, mitochondrial membrane | monolysocardiolipin (1-18:1, 2-16:1, 4-16:1) + phosphatidylcholine (1-18:0, 2-16:1) ⇌ cardiolipin (1-18:1, 2-16:1, 3-16:1, 4-16:1) + 1-acylglycerophosphocholine (18:0) | cytoplasm | - | TAZ1 [YPR140W] | -
MLCL (1-18:1, 2-16:1, 4-16:1):PC (1-18:1, 2-16:1) acyltransferase, mitochondrial membrane | monolysocardiolipin (1-18:1, 2-16:1, 4-16:1) + phosphatidylcholine (1-18:1, 2-16:1) ⇌ cardiolipin (1-18:1, 2-16:1, 3-16:1, 4-16:1) + 1-acylglycerophosphocholine (18:1) | cytoplasm | - | TAZ1 [YPR140W] | -
MLCL (2-16:1, 3-16:0, 4-16:1):PC (1-18:1, 2-18:1) acyltransferase, mitochondrial membrane | monolysocardiolipin (2-16:1, 3-16:0, 4-16:1) + phosphatidylcholine (1-18:1, 2-18:1) ⇌ cardiolipin (1-18:1, 2-16:1, 3-16:0, 4-16:1) + 1-acylglycerophosphocholine (18:1) | cytoplasm | - | TAZ1 [YPR140W] | -
MLCL (2-16:1, 3-16:0, 4-16:1):PC (1-16:0, 2-18:1) acyltransferase, mitochondrial membrane | monolysocardiolipin (2-16:1, 3-16:0, 4-16:1) + phosphatidylcholine (1-16:0, 2-18:1) ⇌ cardiolipin (1-18:1, 2-16:1, 3-16:0, 4-16:1) + 1-acylglycerophosphocholine (16:0) | cytoplasm | - | TAZ1 [YPR140W] | -
MLCL (2-16:1, 3-16:0, 4-16:1):PC (1-16:1, 2-18:1) acyltransferase, mitochondrial membrane | monolysocardiolipin (2-16:1, 3-16:0, 4-16:1) + phosphatidylcholine (1-16:1, 2-18:1) ⇌ cardiolipin (1-18:1, 2-16:1, 3-16:0, 4-16:1) + 1-acylglycerophosphocholine (16:1) | cytoplasm | - | TAZ1 [YPR140W] | -
MLCL (2-16:1, 3-16:1, 4-16:1):PC (1-16:1, 2-16:1) acyltransferase, mitochondrial membrane | monolysocardiolipin (2-16:1, 3-16:1, 4-16:1) + phosphatidylcholine (1-16:1, 2-16:1) ⇌ cardiolipin (1-16:1, 2-16:1, 3-16:1, 4-16:1) + 1-acylglycerophosphocholine (16:1) | cytoplasm | - | TAZ1 [YPR140W] | -
MLCL (2-16:1, 3-16:1, 4-16:1):PC (1-16:0, 2-16:1) acyltransferase, mitochondrial membrane | monolysocardiolipin (2-16:1, 3-16:1, 4-16:1) + phosphatidylcholine (1-16:0, 2-16:1) ⇌ cardiolipin (1-16:1, 2-16:1, 3-16:1, 4-16:1) + 1-acylglycerophosphocholine (16:0) | cytoplasm | - | TAZ1 [YPR140W] | -
MLCL (2-16:1, 3-16:1, 4-16:1):PC (1-18:0, 2-16:1) acyltransferase, mitochondrial membrane | monolysocardiolipin (2-16:1, 3-16:1, 4-16:1) + phosphatidylcholine (1-18:0, 2-16:1) ⇌ cardiolipin (1-16:1, 2-16:1, 3-16:1, 4-16:1) + 1-acylglycerophosphocholine (18:0) | cytoplasm | - | TAZ1 [YPR140W] | -
MLCL (2-16:1, 3-16:1, 4-16:1):PC (1-18:1, 2-16:1) acyltransferase, mitochondrial membrane | monolysocardiolipin (2-16:1, 3-16:1, 4-16:1) + phosphatidylcholine (1-18:1, 2-16:1) ⇌ cardiolipin (1-16:1, 2-16:1, 3-16:1, 4-16:1) + 1-acylglycerophosphocholine (18:1) | cytoplasm | - | TAZ1 [YPR140W] | -
MLCL (1-16:1, 2-16:1, 4-16:1):PC (1-16:0, 2-16:1) acyltransferase, mitochondrial membrane | monolysocardiolipin (1-16:1, 2-16:1, 4-16:1) + phosphatidylcholine (1-16:0, 2-16:1) ⇌ cardiolipin (1-16:1, 2-16:1, 3-16:1, 4-16:1) + 1-acylglycerophosphocholine (16:0) | cytoplasm | - | TAZ1 [YPR140W] | -
MLCL (1-16:1, 2-16:1, 4-16:1):PC (1-16:1, 2-16:1) acyltransferase, mitochondrial membrane | monolysocardiolipin (1-16:1, 2-16:1, 4-16:1) + phosphatidylcholine (1-16:1, 2-16:1) ⇌ cardiolipin (1-16:1, 2-16:1, 3-16:1, 4-16:1) + 1-acylglycerophosphocholine (16:1) | cytoplasm | - | TAZ1 [YPR140W] | -
MLCL (1-16:1, 2-16:1, 4-16:1):PC (1-18:0, 2-16:1) acyltransferase, mitochondrial membrane | monolysocardiolipin (1-16:1, 2-16:1, 4-16:1) + phosphatidylcholine (1-18:0, 2-16:1) ⇌ cardiolipin (1-16:1, 2-16:1, 3-16:1, 4-16:1) + 1-acylglycerophosphocholine (18:0) | cytoplasm | - | TAZ1 [YPR140W] | -
MLCL (1-16:1, 2-16:1, 4-16:1):PC (1-18:1, 2-16:1) acyltransferase, mitochondrial membrane | monolysocardiolipin (1-16:1, 2-16:1, 4-16:1) + phosphatidylcholine (1-18:1, 2-16:1) ⇌ cardiolipin (1-16:1, 2-16:1, 3-16:1, 4-16:1) + 1-acylglycerophosphocholine (18:1) | cytoplasm | - | TAZ1 [YPR140W] | -
MLCL (2-16:1, 3-18:0, 4-16:1):PC (1-18:1, 2-16:1) acyltransferase, mitochondrial membrane | monolysocardiolipin (2-16:1, 3-18:0, 4-16:1) + phosphatidylcholine (1-18:1, 2-16:1) ⇌ cardiolipin (1-16:1, 2-16:1, 3-18:0, 4-16:1) + 1-acylglycerophosphocholine (18:1) | cytoplasm | - | TAZ1 [YPR140W] | -
MLCL (2-16:1, 3-18:0, 4-16:1):PC (1-16:0, 2-16:1) acyltransferase, mitochondrial membrane | monolysocardiolipin (2-16:1, 3-18:0, 4-16:1) + phosphatidylcholine (1-16:0, 2-16:1) ⇌ cardiolipin (1-16:1, 2-16:1, 3-18:0, 4-16:1) + 1-acylglycerophosphocholine (16:0) | cytoplasm | - | TAZ1 [YPR140W] | -
MLCL (2-16:1, 3-18:0, 4-16:1):PC (1-16:1, 2-16:1) acyltransferase, mitochondrial membrane | monolysocardiolipin (2-16:1, 3-18:0, 4-16:1) + phosphatidylcholine (1-16:1, 2-16:1) ⇌ cardiolipin (1-16:1, 2-16:1, 3-18:0, 4-16:1) + 1-acylglycerophosphocholine (16:1) | cytoplasm | - | TAZ1 [YPR140W] | -
MLCL (2-16:1, 3-18:0, 4-16:1):PC (1-18:0, 2-16:1) acyltransferase, mitochondrial membrane | monolysocardiolipin (2-16:1, 3-18:0, 4-16:1) + phosphatidylcholine (1-18:0, 2-16:1) ⇌ cardiolipin (1-16:1, 2-16:1, 3-18:0, 4-16:1) + 1-acylglycerophosphocholine (18:0) | cytoplasm | - | TAZ1 [YPR140W] | -
MLCL (2-16:1, 3-18:0, 4-16:1):PC (1-18:0, 2-18:1) acyltransferase, mitochondrial membrane | monolysocardiolipin (2-16:1, 3-18:0, 4-16:1) + phosphatidylcholine (1-18:0, 2-18:1) ⇌ cardiolipin (1-18:1, 2-16:1, 3-18:0, 4-16:1) + 1-acylglycerophosphocholine (18:0) | cytoplasm | - | TAZ1 [YPR140W] | -
MLCL (2-16:1, 3-18:0, 4-16:1):PC (1-16:0, 2-18:1) acyltransferase, mitochondrial membrane | monolysocardiolipin (2-16:1, 3-18:0, 4-16:1) + phosphatidylcholine (1-16:0, 2-18:1) ⇌ cardiolipin (1-18:1, 2-16:1, 3-18:0, 4-16:1) + 1-acylglycerophosphocholine (16:0) | cytoplasm | - | TAZ1 [YPR140W] | -
MLCL (2-16:1, 3-18:0, 4-16:1):PC (1-16:1, 2-18:1) acyltransferase, mitochondrial membrane | monolysocardiolipin (2-16:1, 3-18:0, 4-16:1) + phosphatidylcholine (1-16:1, 2-18:1) ⇌ cardiolipin (1-18:1, 2-16:1, 3-18:0, 4-16:1) + 1-acylglycerophosphocholine (16:1) | cytoplasm | - | TAZ1 [YPR140W] | -
MLCL (2-16:1, 3-18:0, 4-16:1):PC (1-18:1, 2-18:1) acyltransferase, mitochondrial membrane | monolysocardiolipin (2-16:1, 3-18:0, 4-16:1) + phosphatidylcholine (1-18:1, 2-18:1) ⇌ cardiolipin (1-18:1, 2-16:1, 3-18:0, 4-16:1) + 1-acylglycerophosphocholine (18:1) | cytoplasm | - | TAZ1 [YPR140W] | -
MLCL (2-16:1, 3-18:1, 4-16:1):PC (1-18:1, 2-16:1) acyltransferase, mitochondrial membrane | monolysocardiolipin (2-16:1, 3-18:1, 4-16:1) + phosphatidylcholine (1-18:1, 2-16:1) ⇌ cardiolipin (1-16:1, 2-16:1, 3-18:1, 4-16:1) + 1-acylglycerophosphocholine (18:1) | cytoplasm | - | TAZ1 [YPR140W] | -
MLCL (2-16:1, 3-18:1, 4-16:1):PC (1-16:0, 2-16:1) acyltransferase, mitochondrial membrane | monolysocardiolipin (2-16:1, 3-18:1, 4-16:1) + phosphatidylcholine (1-16:0, 2-16:1) ⇌ cardiolipin (1-16:1, 2-16:1, 3-18:1, 4-16:1) + 1-acylglycerophosphocholine (16:0) | cytoplasm | - | TAZ1 [YPR140W] | -
MLCL (2-16:1, 3-18:1, 4-16:1):PC (1-16:1, 2-16:1) acyltransferase, mitochondrial membrane | monolysocardiolipin (2-16:1, 3-18:1, 4-16:1) + phosphatidylcholine (1-16:1, 2-16:1) ⇌ cardiolipin (1-16:1, 2-16:1, 3-18:1, 4-16:1) + 1-acylglycerophosphocholine (16:1) | cytoplasm | - | TAZ1 [YPR140W] | -
MLCL (2-16:1, 3-18:1, 4-16:1):PC (1-18:0, 2-16:1) acyltransferase, mitochondrial membrane | monolysocardiolipin (2-16:1, 3-18:1, 4-16:1) + phosphatidylcholine (1-18:0, 2-16:1) ⇌ cardiolipin (1-16:1, 2-16:1, 3-18:1, 4-16:1) + 1-acylglycerophosphocholine (18:0) | cytoplasm | - | TAZ1 [YPR140W] | -
MLCL (1-16:1, 2-16:1, 4-16:1):PC (1-16:0, 2-18:1) acyltransferase, mitochondrial membrane | monolysocardiolipin (1-16:1, 2-16:1, 4-16:1) + phosphatidylcholine (1-16:0, 2-18:1) ⇌ cardiolipin (1-16:1, 2-16:1, 3-18:1, 4-16:1) + 1-acylglycerophosphocholine (16:0) | cytoplasm | - | TAZ1 [YPR140W] | -
MLCL (1-16:1, 2-16:1, 4-16:1):PC (1-16:1, 2-18:1) acyltransferase, mitochondrial membrane | monolysocardiolipin (1-16:1, 2-16:1, 4-16:1) + phosphatidylcholine (1-16:1, 2-18:1) ⇌ cardiolipin (1-16:1, 2-16:1, 3-18:1, 4-16:1) + 1-acylglycerophosphocholine (16:1) | cytoplasm | - | TAZ1 [YPR140W] | -
MLCL (1-16:1, 2-16:1, 4-16:1):PC (1-18:0, 2-18:1) acyltransferase, mitochondrial membrane | monolysocardiolipin (1-16:1, 2-16:1, 4-16:1) + phosphatidylcholine (1-18:0, 2-18:1) ⇌ cardiolipin (1-16:1, 2-16:1, 3-18:1, 4-16:1) + 1-acylglycerophosphocholine (18:0) | cytoplasm | - | TAZ1 [YPR140W] | -
MLCL (1-16:1, 2-16:1, 4-16:1):PC (1-18:1, 2-18:1) acyltransferase, mitochondrial membrane | monolysocardiolipin (1-16:1, 2-16:1, 4-16:1) + phosphatidylcholine (1-18:1, 2-18:1) ⇌ cardiolipin (1-16:1, 2-16:1, 3-18:1, 4-16:1) + 1-acylglycerophosphocholine (18:1) | cytoplasm | - | TAZ1 [YPR140W] | -
MLCL (2-16:1, 3-18:1, 4-16:1):PC (1-18:1, 2-18:1) acyltransferase, mitochondrial membrane | monolysocardiolipin (2-16:1, 3-18:1, 4-16:1) + phosphatidylcholine (1-18:1, 2-18:1) ⇌ cardiolipin (1-18:1, 2-16:1, 3-18:1, 4-16:1) + 1-acylglycerophosphocholine (18:1) | cytoplasm | - | TAZ1 [YPR140W] | -
MLCL (2-16:1, 3-18:1, 4-16:1):PC (1-16:0, 2-18:1) acyltransferase, mitochondrial membrane | monolysocardiolipin (2-16:1, 3-18:1, 4-16:1) + phosphatidylcholine (1-16:0, 2-18:1) ⇌ cardiolipin (1-18:1, 2-16:1, 3-18:1, 4-16:1) + 1-acylglycerophosphocholine (16:0) | cytoplasm | - | TAZ1 [YPR140W] | -
MLCL (2-16:1, 3-18:1, 4-16:1):PC (1-16:1, 2-18:1) acyltransferase, mitochondrial membrane | monolysocardiolipin (2-16:1, 3-18:1, 4-16:1) + phosphatidylcholine (1-16:1, 2-18:1) ⇌ cardiolipin (1-18:1, 2-16:1, 3-18:1, 4-16:1) + 1-acylglycerophosphocholine (16:1) | cytoplasm | - | TAZ1 [YPR140W] | -
MLCL (2-16:1, 3-18:1, 4-16:1):PC (1-18:0, 2-18:1) acyltransferase, mitochondrial membrane | monolysocardiolipin (2-16:1, 3-18:1, 4-16:1) + phosphatidylcholine (1-18:0, 2-18:1) ⇌ cardiolipin (1-18:1, 2-16:1, 3-18:1, 4-16:1) + 1-acylglycerophosphocholine (18:0) | cytoplasm | - | TAZ1 [YPR140W] | -
MLCL (1-18:1, 2-16:1, 4-16:1):PC (1-16:0, 2-18:1) acyltransferase, mitochondrial membrane | monolysocardiolipin (1-18:1, 2-16:1, 4-16:1) + phosphatidylcholine (1-16:0, 2-18:1) ⇌ cardiolipin (1-18:1, 2-16:1, 3-18:1, 4-16:1) + 1-acylglycerophosphocholine (16:0) | cytoplasm | - | TAZ1 [YPR140W] | -
MLCL (1-18:1, 2-16:1, 4-16:1):PC (1-16:1, 2-18:1) acyltransferase, mitochondrial membrane | monolysocardiolipin (1-18:1, 2-16:1, 4-16:1) + phosphatidylcholine (1-16:1, 2-18:1) ⇌ cardiolipin (1-18:1, 2-16:1, 3-18:1, 4-16:1) + 1-acylglycerophosphocholine (16:1) | cytoplasm | - | TAZ1 [YPR140W] | -
MLCL (1-18:1, 2-16:1, 4-16:1):PC (1-18:0, 2-18:1) acyltransferase, mitochondrial membrane | monolysocardiolipin (1-18:1, 2-16:1, 4-16:1) + phosphatidylcholine (1-18:0, 2-18:1) ⇌ cardiolipin (1-18:1, 2-16:1, 3-18:1, 4-16:1) + 1-acylglycerophosphocholine (18:0) | cytoplasm | - | TAZ1 [YPR140W] | -
MLCL (1-18:1, 2-16:1, 4-16:1):PC (1-18:1, 2-18:1) acyltransferase, mitochondrial membrane | monolysocardiolipin (1-18:1, 2-16:1, 4-16:1) + phosphatidylcholine (1-18:1, 2-18:1) ⇌ cardiolipin (1-18:1, 2-16:1, 3-18:1, 4-16:1) + 1-acylglycerophosphocholine (18:1) | cytoplasm | - | TAZ1 [YPR140W] | -
MLCL (2-16:1, 3-16:0, 4-18:1):PC (1-18:1, 2-16:1) acyltransferase, mitochondrial membrane | monolysocardiolipin (2-16:1, 3-16:0, 4-18:1) + phosphatidylcholine (1-18:1, 2-16:1) ⇌ cardiolipin (1-16:1, 2-16:1, 3-16:0, 4-18:1) + 1-acylglycerophosphocholine (18:1) | cytoplasm | - | TAZ1 [YPR140W] | -
MLCL (2-16:1, 3-16:0, 4-18:1):PC (1-16:0, 2-16:1) acyltransferase, mitochondrial membrane | monolysocardiolipin (2-16:1, 3-16:0, 4-18:1) + phosphatidylcholine (1-16:0, 2-16:1) ⇌ cardiolipin (1-16:1, 2-16:1, 3-16:0, 4-18:1) + 1-acylglycerophosphocholine (16:0) | cytoplasm | - | TAZ1 [YPR140W] | -
MLCL (2-16:1, 3-16:0, 4-18:1):PC (1-16:1, 2-16:1) acyltransferase, mitochondrial membrane | monolysocardiolipin (2-16:1, 3-16:0, 4-18:1) + phosphatidylcholine (1-16:1, 2-16:1) ⇌ cardiolipin (1-16:1, 2-16:1, 3-16:0, 4-18:1) + 1-acylglycerophosphocholine (16:1) | cytoplasm | - | TAZ1 [YPR140W] | -
MLCL (2-16:1, 3-16:0, 4-18:1):PC (1-18:0, 2-16:1) acyltransferase, mitochondrial membrane | monolysocardiolipin (2-16:1, 3-16:0, 4-18:1) + phosphatidylcholine (1-18:0, 2-16:1) ⇌ cardiolipin (1-16:1, 2-16:1, 3-16:0, 4-18:1) + 1-acylglycerophosphocholine (18:0) | cytoplasm | - | TAZ1 [YPR140W] | -
MLCL (2-16:1, 3-16:0, 4-18:1):PC (1-18:0, 2-18:1) acyltransferase, mitochondrial membrane | monolysocardiolipin (2-16:1, 3-16:0, 4-18:1) + phosphatidylcholine (1-18:0, 2-18:1) ⇌ cardiolipin (1-18:1, 2-16:1, 3-16:0, 4-18:1) + 1-acylglycerophosphocholine (18:0) | cytoplasm | - | TAZ1 [YPR140W] | -
MLCL (2-16:1, 3-16:0, 4-18:1):PC (1-16:0, 2-18:1) acyltransferase, mitochondrial membrane | monolysocardiolipin (2-16:1, 3-16:0, 4-18:1) + phosphatidylcholine (1-16:0, 2-18:1) ⇌ cardiolipin (1-18:1, 2-16:1, 3-16:0, 4-18:1) + 1-acylglycerophosphocholine (16:0) | cytoplasm | - | TAZ1 [YPR140W] | -
MLCL (2-16:1, 3-16:0, 4-18:1):PC (1-16:1, 2-18:1) acyltransferase, mitochondrial membrane | monolysocardiolipin (2-16:1, 3-16:0, 4-18:1) + phosphatidylcholine (1-16:1, 2-18:1) ⇌ cardiolipin (1-18:1, 2-16:1, 3-16:0, 4-18:1) + 1-acylglycerophosphocholine (16:1) | cytoplasm | - | TAZ1 [YPR140W] | -
MLCL (2-16:1, 3-16:0, 4-18:1):PC (1-18:1, 2-18:1) acyltransferase, mitochondrial membrane | monolysocardiolipin (2-16:1, 3-16:0, 4-18:1) + phosphatidylcholine (1-18:1, 2-18:1) ⇌ cardiolipin (1-18:1, 2-16:1, 3-16:0, 4-18:1) + 1-acylglycerophosphocholine (18:1) | cytoplasm | - | TAZ1 [YPR140W] | -
MLCL (2-16:1, 3-16:1, 4-18:1):PC (1-18:1, 2-16:1) acyltransferase, mitochondrial membrane | monolysocardiolipin (2-16:1, 3-16:1, 4-18:1) + phosphatidylcholine (1-18:1, 2-16:1) ⇌ cardiolipin (1-16:1, 2-16:1, 3-16:1, 4-18:1) + 1-acylglycerophosphocholine (18:1) | cytoplasm | - | TAZ1 [YPR140W] | -
MLCL (2-16:1, 3-16:1, 4-18:1):PC (1-16:0, 2-16:1) acyltransferase, mitochondrial membrane | monolysocardiolipin (2-16:1, 3-16:1, 4-18:1) + phosphatidylcholine (1-16:0, 2-16:1) ⇌ cardiolipin (1-16:1, 2-16:1, 3-16:1, 4-18:1) + 1-acylglycerophosphocholine (16:0) | cytoplasm | - | TAZ1 [YPR140W] | -
MLCL (2-16:1, 3-16:1, 4-18:1):PC (1-16:1, 2-16:1) acyltransferase, mitochondrial membrane | monolysocardiolipin (2-16:1, 3-16:1, 4-18:1) + phosphatidylcholine (1-16:1, 2-16:1) ⇌ cardiolipin (1-16:1, 2-16:1, 3-16:1, 4-18:1) + 1-acylglycerophosphocholine (16:1) | cytoplasm | - | TAZ1 [YPR140W] | -
MLCL (2-16:1, 3-16:1, 4-18:1):PC (1-18:0, 2-16:1) acyltransferase, mitochondrial membrane | monolysocardiolipin (2-16:1, 3-16:1, 4-18:1) + phosphatidylcholine (1-18:0, 2-16:1) ⇌ cardiolipin (1-16:1, 2-16:1, 3-16:1, 4-18:1) + 1-acylglycerophosphocholine (18:0) | cytoplasm | - | TAZ1 [YPR140W] | -
MLCL (1-16:1, 2-16:1, 4-18:1):PC (1-16:0, 2-16:1) acyltransferase, mitochondrial membrane | monolysocardiolipin (1-16:1, 2-16:1, 4-18:1) + phosphatidylcholine (1-16:0, 2-16:1) ⇌ cardiolipin (1-16:1, 2-16:1, 3-16:1, 4-18:1) + 1-acylglycerophosphocholine (16:0) | cytoplasm | - | TAZ1 [YPR140W] | -
MLCL (1-16:1, 2-16:1, 4-18:1):PC (1-16:1, 2-16:1) acyltransferase, mitochondrial membrane | monolysocardiolipin (1-16:1, 2-16:1, 4-18:1) + phosphatidylcholine (1-16:1, 2-16:1) ⇌ cardiolipin (1-16:1, 2-16:1, 3-16:1, 4-18:1) + 1-acylglycerophosphocholine (16:1) | cytoplasm | - | TAZ1 [YPR140W] | -
MLCL (1-16:1, 2-16:1, 4-18:1):PC (1-18:0, 2-16:1) acyltransferase, mitochondrial membrane | monolysocardiolipin (1-16:1, 2-16:1, 4-18:1) + phosphatidylcholine (1-18:0, 2-16:1) ⇌ cardiolipin (1-16:1, 2-16:1, 3-16:1, 4-18:1) + 1-acylglycerophosphocholine (18:0) | cytoplasm | - | TAZ1 [YPR140W] | -
MLCL (1-16:1, 2-16:1, 4-18:1):PC (1-18:1, 2-16:1) acyltransferase, mitochondrial membrane | monolysocardiolipin (1-16:1, 2-16:1, 4-18:1) + phosphatidylcholine (1-18:1, 2-16:1) ⇌ cardiolipin (1-16:1, 2-16:1, 3-16:1, 4-18:1) + 1-acylglycerophosphocholine (18:1) | cytoplasm | - | TAZ1 [YPR140W] | -
MLCL (2-16:1, 3-16:1, 4-18:1):PC (1-18:1, 2-18:1) acyltransferase, mitochondrial membrane | monolysocardiolipin (2-16:1, 3-16:1, 4-18:1) + phosphatidylcholine (1-18:1, 2-18:1) ⇌ cardiolipin (1-18:1, 2-16:1, 3-16:1, 4-18:1) + 1-acylglycerophosphocholine (18:1) | cytoplasm | - | TAZ1 [YPR140W] | -
MLCL (2-16:1, 3-16:1, 4-18:1):PC (1-16:0, 2-18:1) acyltransferase, mitochondrial membrane | monolysocardiolipin (2-16:1, 3-16:1, 4-18:1) + phosphatidylcholine (1-16:0, 2-18:1) ⇌ cardiolipin (1-18:1, 2-16:1, 3-16:1, 4-18:1) + 1-acylglycerophosphocholine (16:0) | cytoplasm | - | TAZ1 [YPR140W] | -
MLCL (2-16:1, 3-16:1, 4-18:1):PC (1-16:1, 2-18:1) acyltransferase, mitochondrial membrane | monolysocardiolipin (2-16:1, 3-16:1, 4-18:1) + phosphatidylcholine (1-16:1, 2-18:1) ⇌ cardiolipin (1-18:1, 2-16:1, 3-16:1, 4-18:1) + 1-acylglycerophosphocholine (16:1) | cytoplasm | - | TAZ1 [YPR140W] | -
MLCL (2-16:1, 3-16:1, 4-18:1):PC (1-18:0, 2-18:1) acyltransferase, mitochondrial membrane | monolysocardiolipin (2-16:1, 3-16:1, 4-18:1) + phosphatidylcholine (1-18:0, 2-18:1) ⇌ cardiolipin (1-18:1, 2-16:1, 3-16:1, 4-18:1) + 1-acylglycerophosphocholine (18:0) | cytoplasm | - | TAZ1 [YPR140W] | -
MLCL (1-18:1, 2-16:1, 4-18:1):PC (1-16:0, 2-16:1) acyltransferase, mitochondrial membrane | monolysocardiolipin (1-18:1, 2-16:1, 4-18:1) + phosphatidylcholine (1-16:0, 2-16:1) ⇌ cardiolipin (1-18:1, 2-16:1, 3-16:1, 4-18:1) + 1-acylglycerophosphocholine (16:0) | cytoplasm | - | TAZ1 [YPR140W] | -
MLCL (1-18:1, 2-16:1, 4-18:1):PC (1-16:1, 2-16:1) acyltransferase, mitochondrial membrane | monolysocardiolipin (1-18:1, 2-16:1, 4-18:1) + phosphatidylcholine (1-16:1, 2-16:1) ⇌ cardiolipin (1-18:1, 2-16:1, 3-16:1, 4-18:1) + 1-acylglycerophosphocholine (16:1) | cytoplasm | - | TAZ1 [YPR140W] | -
MLCL (1-18:1, 2-16:1, 4-18:1):PC (1-18:0, 2-16:1) acyltransferase, mitochondrial membrane | monolysocardiolipin (1-18:1, 2-16:1, 4-18:1) + phosphatidylcholine (1-18:0, 2-16:1) ⇌ cardiolipin (1-18:1, 2-16:1, 3-16:1, 4-18:1) + 1-acylglycerophosphocholine (18:0) | cytoplasm | - | TAZ1 [YPR140W] | -
MLCL (1-18:1, 2-16:1, 4-18:1):PC (1-18:1, 2-16:1) acyltransferase, mitochondrial membrane | monolysocardiolipin (1-18:1, 2-16:1, 4-18:1) + phosphatidylcholine (1-18:1, 2-16:1) ⇌ cardiolipin (1-18:1, 2-16:1, 3-16:1, 4-18:1) + 1-acylglycerophosphocholine (18:1) | cytoplasm | - | TAZ1 [YPR140W] | -
MLCL (2-18:1, 3-16:0, 4-16:1):PC (1-18:1, 2-16:1) acyltransferase, mitochondrial membrane | monolysocardiolipin (2-18:1, 3-16:0, 4-16:1) + phosphatidylcholine (1-18:1, 2-16:1) ⇌ cardiolipin (1-16:1, 2-18:1, 3-16:0, 4-16:1) + 1-acylglycerophosphocholine (18:1) | cytoplasm | - | TAZ1 [YPR140W] | -
MLCL (2-18:1, 3-16:0, 4-16:1):PC (1-16:0, 2-16:1) acyltransferase, mitochondrial membrane | monolysocardiolipin (2-18:1, 3-16:0, 4-16:1) + phosphatidylcholine (1-16:0, 2-16:1) ⇌ cardiolipin (1-16:1, 2-18:1, 3-16:0, 4-16:1) + 1-acylglycerophosphocholine (16:0) | cytoplasm | - | TAZ1 [YPR140W] | -
MLCL (2-18:1, 3-16:0, 4-16:1):PC (1-16:1, 2-16:1) acyltransferase, mitochondrial membrane | monolysocardiolipin (2-18:1, 3-16:0, 4-16:1) + phosphatidylcholine (1-16:1, 2-16:1) ⇌ cardiolipin (1-16:1, 2-18:1, 3-16:0, 4-16:1) + 1-acylglycerophosphocholine (16:1) | cytoplasm | - | TAZ1 [YPR140W] | -
MLCL (2-18:1, 3-16:0, 4-16:1):PC (1-18:0, 2-16:1) acyltransferase, mitochondrial membrane | monolysocardiolipin (2-18:1, 3-16:0, 4-16:1) + phosphatidylcholine (1-18:0, 2-16:1) ⇌ cardiolipin (1-16:1, 2-18:1, 3-16:0, 4-16:1) + 1-acylglycerophosphocholine (18:0) | cytoplasm | - | TAZ1 [YPR140W] | -
MLCL (2-18:1, 3-16:0, 4-16:1):PC (1-18:0, 2-18:1) acyltransferase, mitochondrial membrane | monolysocardiolipin (2-18:1, 3-16:0, 4-16:1) + phosphatidylcholine (1-18:0, 2-18:1) ⇌ 1-acylglycerophosphocholine (18:0) + cardiolipin (1-18:1, 2-18:1, 3-16:0, 4-16:1) | cytoplasm | - | TAZ1 [YPR140W] | -
MLCL (2-18:1, 3-16:1, 4-16:1):PC (1-18:0, 2-16:1) acyltransferase, mitochondrial membrane | monolysocardiolipin (2-18:1, 3-16:1, 4-16:1) + phosphatidylcholine (1-18:0, 2-16:1) ⇌ cardiolipin (1-16:1, 2-18:1, 3-16:1, 4-16:1) + 1-acylglycerophosphocholine (18:0) | cytoplasm | - | TAZ1 [YPR140W] | -
MLCL (2-18:1, 3-16:1, 4-16:1):PC (1-16:0, 2-16:1) acyltransferase, mitochondrial membrane | monolysocardiolipin (2-18:1, 3-16:1, 4-16:1) + phosphatidylcholine (1-16:0, 2-16:1) ⇌ cardiolipin (1-16:1, 2-18:1, 3-16:1, 4-16:1) + 1-acylglycerophosphocholine (16:0) | cytoplasm | - | TAZ1 [YPR140W] | -
MLCL (2-18:1, 3-16:1, 4-16:1):PC (1-16:1, 2-16:1) acyltransferase, mitochondrial membrane | monolysocardiolipin (2-18:1, 3-16:1, 4-16:1) + phosphatidylcholine (1-16:1, 2-16:1) ⇌ cardiolipin (1-16:1, 2-18:1, 3-16:1, 4-16:1) + 1-acylglycerophosphocholine (16:1) | cytoplasm | - | TAZ1 [YPR140W] | -
MLCL (2-18:1, 3-16:1, 4-16:1):PC (1-18:1, 2-16:1) acyltransferase, mitochondrial membrane | monolysocardiolipin (2-18:1, 3-16:1, 4-16:1) + phosphatidylcholine (1-18:1, 2-16:1) ⇌ cardiolipin (1-16:1, 2-18:1, 3-16:1, 4-16:1) + 1-acylglycerophosphocholine (18:1) | cytoplasm | - | TAZ1 [YPR140W] | -
MLCL (1-16:1, 2-18:1, 4-16:1):PC (1-16:0, 2-16:1) acyltransferase, mitochondrial membrane | monolysocardiolipin (1-16:1, 2-18:1, 4-16:1) + phosphatidylcholine (1-16:0, 2-16:1) ⇌ cardiolipin (1-16:1, 2-18:1, 3-16:1, 4-16:1) + 1-acylglycerophosphocholine (16:0) | cytoplasm | - | TAZ1 [YPR140W] | -
MLCL (1-16:1, 2-18:1, 4-16:1):PC (1-16:1, 2-16:1) acyltransferase, mitochondrial membrane | monolysocardiolipin (1-16:1, 2-18:1, 4-16:1) + phosphatidylcholine (1-16:1, 2-16:1) ⇌ cardiolipin (1-16:1, 2-18:1, 3-16:1, 4-16:1) + 1-acylglycerophosphocholine (16:1) | cytoplasm | - | TAZ1 [YPR140W] | -
MLCL (1-16:1, 2-18:1, 4-16:1):PC (1-18:0, 2-16:1) acyltransferase, mitochondrial membrane | monolysocardiolipin (1-16:1, 2-18:1, 4-16:1) + phosphatidylcholine (1-18:0, 2-16:1) ⇌ cardiolipin (1-16:1, 2-18:1, 3-16:1, 4-16:1) + 1-acylglycerophosphocholine (18:0) | cytoplasm | - | TAZ1 [YPR140W] | -
MLCL (1-16:1, 2-18:1, 4-16:1):PC (1-18:1, 2-16:1) acyltransferase, mitochondrial membrane | monolysocardiolipin (1-16:1, 2-18:1, 4-16:1) + phosphatidylcholine (1-18:1, 2-16:1) ⇌ cardiolipin (1-16:1, 2-18:1, 3-16:1, 4-16:1) + 1-acylglycerophosphocholine (18:1) | cytoplasm | - | TAZ1 [YPR140W] | -
MLCL (2-18:1, 3-16:0, 4-16:1):PC (1-18:1, 2-18:1) acyltransferase, mitochondrial membrane | monolysocardiolipin (2-18:1, 3-16:0, 4-16:1) + phosphatidylcholine (1-18:1, 2-18:1) ⇌ 1-acylglycerophosphocholine (18:1) + cardiolipin (1-18:1, 2-18:1, 3-16:0, 4-16:1) | cytoplasm | - | TAZ1 [YPR140W] | -
MLCL (2-18:1, 3-16:1, 4-16:1):PC (1-18:1, 2-18:1) acyltransferase, mitochondrial membrane | monolysocardiolipin (2-18:1, 3-16:1, 4-16:1) + phosphatidylcholine (1-18:1, 2-18:1) ⇌ 1-acylglycerophosphocholine (18:1) + cardiolipin (1-18:1, 2-18:1, 3-16:1, 4-16:1) | cytoplasm | - | TAZ1 [YPR140W] | -
MLCL (2-18:1, 3-18:0, 4-16:1):PC (1-18:1, 2-16:1) acyltransferase, mitochondrial membrane | monolysocardiolipin (2-18:1, 3-18:0, 4-16:1) + phosphatidylcholine (1-18:1, 2-16:1) ⇌ cardiolipin (1-16:1, 2-18:1, 3-18:0, 4-16:1) + 1-acylglycerophosphocholine (18:1) | cytoplasm | - | TAZ1 [YPR140W] | -
MLCL (2-18:1, 3-18:0, 4-16:1):PC (1-16:0, 2-16:1) acyltransferase, mitochondrial membrane | monolysocardiolipin (2-18:1, 3-18:0, 4-16:1) + phosphatidylcholine (1-16:0, 2-16:1) ⇌ cardiolipin (1-16:1, 2-18:1, 3-18:0, 4-16:1) + 1-acylglycerophosphocholine (16:0) | cytoplasm | - | TAZ1 [YPR140W] | -
MLCL (2-18:1, 3-18:0, 4-16:1):PC (1-16:1, 2-16:1) acyltransferase, mitochondrial membrane | monolysocardiolipin (2-18:1, 3-18:0, 4-16:1) + phosphatidylcholine (1-16:1, 2-16:1) ⇌ cardiolipin (1-16:1, 2-18:1, 3-18:0, 4-16:1) + 1-acylglycerophosphocholine (16:1) | cytoplasm | - | TAZ1 [YPR140W] | -
MLCL (2-18:1, 3-18:0, 4-16:1):PC (1-18:0, 2-16:1) acyltransferase, mitochondrial membrane | monolysocardiolipin (2-18:1, 3-18:0, 4-16:1) + phosphatidylcholine (1-18:0, 2-16:1) ⇌ cardiolipin (1-16:1, 2-18:1, 3-18:0, 4-16:1) + 1-acylglycerophosphocholine (18:0) | cytoplasm | - | TAZ1 [YPR140W] | -
MLCL (2-18:1, 3-16:1, 4-16:1):PC (1-18:0, 2-18:1) acyltransferase, mitochondrial membrane | monolysocardiolipin (2-18:1, 3-16:1, 4-16:1) + phosphatidylcholine (1-18:0, 2-18:1) ⇌ 1-acylglycerophosphocholine (18:0) + cardiolipin (1-18:1, 2-18:1, 3-16:1, 4-16:1) | cytoplasm | - | TAZ1 [YPR140W] | -
MLCL (2-18:1, 3-18:0, 4-16:1):PC (1-18:0, 2-18:1) acyltransferase, mitochondrial membrane | monolysocardiolipin (2-18:1, 3-18:0, 4-16:1) + phosphatidylcholine (1-18:0, 2-18:1) ⇌ 1-acylglycerophosphocholine (18:0) + cardiolipin (1-18:1, 2-18:1, 3-18:0, 4-16:1) | cytoplasm | - | TAZ1 [YPR140W] | -
MLCL (2-18:1, 3-18:1, 4-16:1):PC (1-18:0, 2-16:1) acyltransferase, mitochondrial membrane | monolysocardiolipin (2-18:1, 3-18:1, 4-16:1) + phosphatidylcholine (1-18:0, 2-16:1) ⇌ cardiolipin (1-16:1, 2-18:1, 3-18:1, 4-16:1) + 1-acylglycerophosphocholine (18:0) | cytoplasm | - | TAZ1 [YPR140W] | -
MLCL (2-18:1, 3-18:1, 4-16:1):PC (1-16:0, 2-16:1) acyltransferase, mitochondrial membrane | monolysocardiolipin (2-18:1, 3-18:1, 4-16:1) + phosphatidylcholine (1-16:0, 2-16:1) ⇌ cardiolipin (1-16:1, 2-18:1, 3-18:1, 4-16:1) + 1-acylglycerophosphocholine (16:0) | cytoplasm | - | TAZ1 [YPR140W] | -
MLCL (2-18:1, 3-18:1, 4-16:1):PC (1-16:1, 2-16:1) acyltransferase, mitochondrial membrane | monolysocardiolipin (2-18:1, 3-18:1, 4-16:1) + phosphatidylcholine (1-16:1, 2-16:1) ⇌ cardiolipin (1-16:1, 2-18:1, 3-18:1, 4-16:1) + 1-acylglycerophosphocholine (16:1) | cytoplasm | - | TAZ1 [YPR140W] | -
MLCL (2-18:1, 3-18:1, 4-16:1):PC (1-18:1, 2-16:1) acyltransferase, mitochondrial membrane | monolysocardiolipin (2-18:1, 3-18:1, 4-16:1) + phosphatidylcholine (1-18:1, 2-16:1) ⇌ cardiolipin (1-16:1, 2-18:1, 3-18:1, 4-16:1) + 1-acylglycerophosphocholine (18:1) | cytoplasm | - | TAZ1 [YPR140W] | -
MLCL (1-16:1, 2-18:1, 4-16:1):PC (1-16:0, 2-18:1) acyltransferase, mitochondrial membrane | monolysocardiolipin (1-16:1, 2-18:1, 4-16:1) + phosphatidylcholine (1-16:0, 2-18:1) ⇌ cardiolipin (1-16:1, 2-18:1, 3-18:1, 4-16:1) + 1-acylglycerophosphocholine (16:0) | cytoplasm | - | TAZ1 [YPR140W] | -
MLCL (1-16:1, 2-18:1, 4-16:1):PC (1-16:1, 2-18:1) acyltransferase, mitochondrial membrane | monolysocardiolipin (1-16:1, 2-18:1, 4-16:1) + phosphatidylcholine (1-16:1, 2-18:1) ⇌ cardiolipin (1-16:1, 2-18:1, 3-18:1, 4-16:1) + 1-acylglycerophosphocholine (16:1) | cytoplasm | - | TAZ1 [YPR140W] | -
MLCL (1-16:1, 2-18:1, 4-16:1):PC (1-18:0, 2-18:1) acyltransferase, mitochondrial membrane | monolysocardiolipin (1-16:1, 2-18:1, 4-16:1) + phosphatidylcholine (1-18:0, 2-18:1) ⇌ cardiolipin (1-16:1, 2-18:1, 3-18:1, 4-16:1) + 1-acylglycerophosphocholine (18:0) | cytoplasm | - | TAZ1 [YPR140W] | -
MLCL (1-16:1, 2-18:1, 4-16:1):PC (1-18:1, 2-18:1) acyltransferase, mitochondrial membrane | monolysocardiolipin (1-16:1, 2-18:1, 4-16:1) + phosphatidylcholine (1-18:1, 2-18:1) ⇌ cardiolipin (1-16:1, 2-18:1, 3-18:1, 4-16:1) + 1-acylglycerophosphocholine (18:1) | cytoplasm | - | TAZ1 [YPR140W] | -
MLCL (2-18:1, 3-18:0, 4-16:1):PC (1-18:1, 2-18:1) acyltransferase, mitochondrial membrane | monolysocardiolipin (2-18:1, 3-18:0, 4-16:1) + phosphatidylcholine (1-18:1, 2-18:1) ⇌ 1-acylglycerophosphocholine (18:1) + cardiolipin (1-18:1, 2-18:1, 3-18:0, 4-16:1) | cytoplasm | - | TAZ1 [YPR140W] | -
MLCL (2-18:1, 3-18:1, 4-16:1):PC (1-18:1, 2-18:1) acyltransferase, mitochondrial membrane | monolysocardiolipin (2-18:1, 3-18:1, 4-16:1) + phosphatidylcholine (1-18:1, 2-18:1) ⇌ 1-acylglycerophosphocholine (18:1) + cardiolipin (1-18:1, 2-18:1, 3-18:1, 4-16:1) | cytoplasm | - | TAZ1 [YPR140W] | -
MLCL (2-18:1, 3-16:0, 4-18:1):PC (1-18:1, 2-16:1) acyltransferase, mitochondrial membrane | monolysocardiolipin (2-18:1, 3-16:0, 4-18:1) + phosphatidylcholine (1-18:1, 2-16:1) ⇌ cardiolipin (1-16:1, 2-18:1, 3-16:0, 4-18:1) + 1-acylglycerophosphocholine (18:1) | cytoplasm | - | TAZ1 [YPR140W] | -
MLCL (2-18:1, 3-16:0, 4-18:1):PC (1-16:0, 2-16:1) acyltransferase, mitochondrial membrane | monolysocardiolipin (2-18:1, 3-16:0, 4-18:1) + phosphatidylcholine (1-16:0, 2-16:1) ⇌ cardiolipin (1-16:1, 2-18:1, 3-16:0, 4-18:1) + 1-acylglycerophosphocholine (16:0) | cytoplasm | - | TAZ1 [YPR140W] | -
MLCL (2-18:1, 3-16:0, 4-18:1):PC (1-16:1, 2-16:1) acyltransferase, mitochondrial membrane | monolysocardiolipin (2-18:1, 3-16:0, 4-18:1) + phosphatidylcholine (1-16:1, 2-16:1) ⇌ cardiolipin (1-16:1, 2-18:1, 3-16:0, 4-18:1) + 1-acylglycerophosphocholine (16:1) | cytoplasm | - | TAZ1 [YPR140W] | -
MLCL (2-18:1, 3-16:0, 4-18:1):PC (1-18:0, 2-16:1) acyltransferase, mitochondrial membrane | monolysocardiolipin (2-18:1, 3-16:0, 4-18:1) + phosphatidylcholine (1-18:0, 2-16:1) ⇌ cardiolipin (1-16:1, 2-18:1, 3-16:0, 4-18:1) + 1-acylglycerophosphocholine (18:0) | cytoplasm | - | TAZ1 [YPR140W] | -
MLCL (2-18:1, 3-18:1, 4-16:1):PC (1-18:0, 2-18:1) acyltransferase, mitochondrial membrane | monolysocardiolipin (2-18:1, 3-18:1, 4-16:1) + phosphatidylcholine (1-18:0, 2-18:1) ⇌ 1-acylglycerophosphocholine (18:0) + cardiolipin (1-18:1, 2-18:1, 3-18:1, 4-16:1) | cytoplasm | - | TAZ1 [YPR140W] | -
MLCL (2-18:1, 3-16:0, 4-18:1):PC (1-18:0, 2-18:1) acyltransferase, mitochondrial membrane | monolysocardiolipin (2-18:1, 3-16:0, 4-18:1) + phosphatidylcholine (1-18:0, 2-18:1) ⇌ 1-acylglycerophosphocholine (18:0) + cardiolipin (1-18:1, 2-18:1, 3-16:0, 4-18:1) | cytoplasm | - | TAZ1 [YPR140W] | -
MLCL (2-18:1, 3-16:1, 4-18:1):PC (1-18:0, 2-16:1) acyltransferase, mitochondrial membrane | monolysocardiolipin (2-18:1, 3-16:1, 4-18:1) + phosphatidylcholine (1-18:0, 2-16:1) ⇌ cardiolipin (1-16:1, 2-18:1, 3-16:1, 4-18:1) + 1-acylglycerophosphocholine (18:0) | cytoplasm | - | TAZ1 [YPR140W] | -
MLCL (2-18:1, 3-16:1, 4-18:1):PC (1-16:0, 2-16:1) acyltransferase, mitochondrial membrane | monolysocardiolipin (2-18:1, 3-16:1, 4-18:1) + phosphatidylcholine (1-16:0, 2-16:1) ⇌ cardiolipin (1-16:1, 2-18:1, 3-16:1, 4-18:1) + 1-acylglycerophosphocholine (16:0) | cytoplasm | - | TAZ1 [YPR140W] | -
MLCL (2-18:1, 3-16:1, 4-18:1):PC (1-16:1, 2-16:1) acyltransferase, mitochondrial membrane | monolysocardiolipin (2-18:1, 3-16:1, 4-18:1) + phosphatidylcholine (1-16:1, 2-16:1) ⇌ cardiolipin (1-16:1, 2-18:1, 3-16:1, 4-18:1) + 1-acylglycerophosphocholine (16:1) | cytoplasm | - | TAZ1 [YPR140W] | -
MLCL (2-18:1, 3-16:1, 4-18:1):PC (1-18:1, 2-16:1) acyltransferase, mitochondrial membrane | monolysocardiolipin (2-18:1, 3-16:1, 4-18:1) + phosphatidylcholine (1-18:1, 2-16:1) ⇌ cardiolipin (1-16:1, 2-18:1, 3-16:1, 4-18:1) + 1-acylglycerophosphocholine (18:1) | cytoplasm | - | TAZ1 [YPR140W] | -
MLCL (1-16:1, 2-18:1, 4-18:1):PC (1-16:0, 2-16:1) acyltransferase, mitochondrial membrane | monolysocardiolipin (1-16:1, 2-18:1, 4-18:1) + phosphatidylcholine (1-16:0, 2-16:1) ⇌ cardiolipin (1-16:1, 2-18:1, 3-16:1, 4-18:1) + 1-acylglycerophosphocholine (16:0) | cytoplasm | - | TAZ1 [YPR140W] | -
MLCL (1-16:1, 2-18:1, 4-18:1):PC (1-16:1, 2-16:1) acyltransferase, mitochondrial membrane | monolysocardiolipin (1-16:1, 2-18:1, 4-18:1) + phosphatidylcholine (1-16:1, 2-16:1) ⇌ cardiolipin (1-16:1, 2-18:1, 3-16:1, 4-18:1) + 1-acylglycerophosphocholine (16:1) | cytoplasm | - | TAZ1 [YPR140W] | -
MLCL (1-16:1, 2-18:1, 4-18:1):PC (1-18:0, 2-16:1) acyltransferase, mitochondrial membrane | monolysocardiolipin (1-16:1, 2-18:1, 4-18:1) + phosphatidylcholine (1-18:0, 2-16:1) ⇌ cardiolipin (1-16:1, 2-18:1, 3-16:1, 4-18:1) + 1-acylglycerophosphocholine (18:0) | cytoplasm | - | TAZ1 [YPR140W] | -
MLCL (1-16:1, 2-18:1, 4-18:1):PC (1-18:1, 2-16:1) acyltransferase, mitochondrial membrane | monolysocardiolipin (1-16:1, 2-18:1, 4-18:1) + phosphatidylcholine (1-18:1, 2-16:1) ⇌ cardiolipin (1-16:1, 2-18:1, 3-16:1, 4-18:1) + 1-acylglycerophosphocholine (18:1) | cytoplasm | - | TAZ1 [YPR140W] | -
MLCL (2-18:1, 3-16:0, 4-18:1):PC (1-18:1, 2-18:1) acyltransferase, mitochondrial membrane | monolysocardiolipin (2-18:1, 3-16:0, 4-18:1) + phosphatidylcholine (1-18:1, 2-18:1) ⇌ 1-acylglycerophosphocholine (18:1) + cardiolipin (1-18:1, 2-18:1, 3-16:0, 4-18:1) | cytoplasm | - | TAZ1 [YPR140W] | -
MLCL (2-18:1, 3-16:1, 4-18:1):PC (1-18:1, 2-18:1) acyltransferase, mitochondrial membrane | monolysocardiolipin (2-18:1, 3-16:1, 4-18:1) + phosphatidylcholine (1-18:1, 2-18:1) ⇌ 1-acylglycerophosphocholine (18:1) + cardiolipin (1-18:1, 2-18:1, 3-16:1, 4-18:1) | cytoplasm | - | TAZ1 [YPR140W] | -
MLCL (1-16:0, 2-16:1, 4-16:1):PC (1-18:1, 2-16:1) acyltransferase, mitochondrial membrane | monolysocardiolipin (1-16:0, 2-16:1, 4-16:1) + phosphatidylcholine (1-18:1, 2-16:1) ⇌ cardiolipin (1-16:0, 2-16:1, 3-16:1, 4-16:1) + 1-acylglycerophosphocholine (18:1) | cytoplasm | - | TAZ1 [YPR140W] | -

Subsystem: Glycerophospholipid metabolism